# Quorum sensing - Saccharolobus solfataricus 98/2
KEGG pathway sol02024
Organism: Saccharolobus solfataricus 98/2 (Prokaryotes > Archaea > Thermoproteota > Saccharolobus)
Projected from a reference pathway through KEGG orthologs, so not all of it need apply to this organism.
Class: Cellular Processes > Cellular community - prokaryotes

## Genes
* Ssol_1874: anthranilate synthase component I [K01657; EC 4.1.3.27]
* Ssol_1875: glutamine amidotransferase of anthranilate synthase [K01658; EC 4.1.3.27]
* Ssol_2373: beta-lactamase domain protein [K13075; EC 3.1.1.81]
* Ssol_0807: AMP-dependent synthetase and ligase [K01897; EC 6.2.1.3]
* Ssol_1344: AMP-dependent synthetase and ligase [K01897; EC 6.2.1.3]
* Ssol_0482: extracellular solute-binding protein family 5 [K02035]
* Ssol_0753: extracellular solute-binding protein family 5 [K02035]
* Ssol_0796: extracellular solute-binding protein family 5 [K02035]
* Ssol_2228: conserved hypothetical protein [K02035]
* Ssol_0428: binding-protein-dependent transport systems inner membrane component [K02033]
* Ssol_0752: binding-protein-dependent transport systems inner membrane component [K02033]
* Ssol_0800: binding-protein-dependent transport systems inner membrane component [K02033]
* Ssol_2229: binding-protein-dependent transport systems inner membrane component [K02033]
* Ssol_2238: binding-protein-dependent transport systems inner membrane component [K02033]
* Ssol_0427: binding-protein-dependent transport systems inner membrane component [K02034]
* Ssol_0483: binding-protein-dependent transport systems inner membrane component [K02034]
* Ssol_0751: binding-protein-dependent transport systems inner membrane component [K02034]
* Ssol_0801: binding-protein-dependent transport systems inner membrane component [K02034]
* Ssol_2230: binding-protein-dependent transport systems inner membrane component [K02034]
* Ssol_2237: binding-protein-dependent transport systems inner membrane component [K02034]
* Ssol_0426: oligopeptide/dipeptide ABC transporter, ATPase subunit [K02031]
* Ssol_0484: oligopeptide/dipeptide ABC transporter, ATPase subunit [K02031]
* Ssol_0750: oligopeptide/dipeptide ABC transporter, ATPase subunit [K02031]
* Ssol_2231: oligopeptide/dipeptide ABC transporter, ATPase subunit [K02031]
* Ssol_2236: oligopeptide/dipeptide ABC transporter, ATPase subunit [K02031]
* Ssol_0425: oligopeptide/dipeptide ABC transporter, ATPase subunit [K02032]
* Ssol_0485: Sigma 54 interacting domain protein [K02032]
* Ssol_0749: oligopeptide/dipeptide ABC transporter, ATPase subunit [K02032]
* Ssol_2232: oligopeptide/dipeptide ABC transporter, ATPase subunit [K02032]
* Ssol_1755: Translocon Sec61/SecY, plug domain protein [K03076]
* Ssol_1320: signal recognition particle-docking protein FtsY [K03110]
* Ssol_1950: GTP-binding signal recognition particle SRP54 G-domain protein [K03106; EC 3.6.5.4]
